A KEGG organism pathway
Organism: Rhizobium sp. 11515TR (Prokaryotes > Bacteria > Alphaproteobacteria > Rhizobium)
Genes are placed on KEGG's reference pathway by orthology. The organism may not use every step.

## Reactions
- di-trans,poly-cis-Undecaprenyl diphosphate => di-trans,poly-cis-Undecaprenyl phosphate. di-trans,poly-cis-Undecaprenyl diphosphate + H2O <=> di-trans,poly-cis-Undecaprenyl phosphate + Orthophosphate (R05627, EC 3.6.1.27). Catalysed by undecaprenyl-diphosphatase: CKA34_05000, CKA34_20600.
- N-Acetyl-alpha-D-glucosaminyl-diphospho-ditrans,octacis-undecaprenol + UDP-N-acetyl-D-mannosamine => N-Acetyl-beta-D-mannosaminyl-(1->4)-N-acetyl-alpha-D-glucosaminyl-diphospho-ditrans,octacis-undecaprenol. UDP-N-acetyl-D-mannosamine + N-Acetyl-alpha-D-glucosaminyl-diphospho-ditrans,octacis-undecaprenol <=> N-Acetyl-beta-D-mannosaminyl-(1->4)-N-acetyl-alpha-D-glucosaminyl-diphospho-ditrans,octacis-undecaprenol + UDP (R06129, EC 2.4.1.187). Catalysed by N-acetylglucosaminyldiphosphoundecaprenol N-acetyl-beta-D-mannosaminyltransferase: CKA34_25240.
- UDP-N-acetyl-alpha-D-glucosamine => UDP-2-acetamido-4-dehydro-2,6-dideoxyglucose. UDP-N-acetyl-alpha-D-glucosamine <=> UDP-2-acetamido-4-dehydro-2,6-dideoxyglucose + H2O (R10266, EC 4.2.1.135). Catalysed by UDP-N-acetylglucosamine 4,6-dehydratase: CKA34_04495.

Name of this pathway: Teichoic acid biosynthesis - Rhizobium sp. 11515TR
KEGG pathway rhr00552
Class: Metabolism > Glycan biosynthesis and metabolism

Teichoic acids (TAs) are a class of cell surface glycopolymers found in the cell wall of Gram-positive bacteria. They are anionic polymers consisting of glycerol phosphate (GroP) or ribitol phosphate (RboP) repeat units linked by phosphodiester bonds. There are two types of teichoic acids: wall teichoic acid (WTA), which is attached to peptidoglycan by a disaccharide linkage unit, and lipoteichoic acid (LTA), which is attached to the plasma membrane by the Glc-DAG anchor. The repat units of both WTA and LTA may further be modified by glycosyl residues and/or D-alanine esters, generating structural variations.
